Metabolic pathways - Agrobacterium vitis VAT03-9 (part 6 of 9)
KEGG pathway avv01100
Organism: Agrobacterium vitis VAT03-9 (Prokaryotes > Bacteria > Alphaproteobacteria > Agrobacterium)
The steps and any description are KEGG's general ones. This genome's genes are matched to them by orthology.

Further reactions
- (Gal)1 (GlcNAc)2 (S)2 <=> (Gal)1 (GlcNAc)1 (S)1. G13073 + H2O <=> G01391 + N-Acetyl-D-glucosamine 6-sulfate (R07810, EC 3.2.1.52). Catalysed by hexosaminidase: RvVAT039_43520.
- S-Adenosyl-L-homocysteine <=> S-Ribosyl-L-homocysteine. S-Adenosyl-L-homocysteine + H2O <=> S-Ribosyl-L-homocysteine + Adenine (R00194, EC 3.2.2.9). Catalysed by adenosylhomocysteine nucleosidase: RvVAT039_19200.
- 7,8-Dihydroneopterin 3'-triphosphate <=> 6-Pyruvoyltetrahydropterin. 7,8-Dihydroneopterin 3'-triphosphate <=> 6-Pyruvoyltetrahydropterin + Triphosphate (R04286, EC 4.2.3.12). Catalysed by 6-pyruvoyltetrahydropterin/6-carboxytetrahydropterin synthase: exsC.
- Ammonia <=> L-Glutamine. ATP + L-Glutamate + Ammonia <=> ADP + Orthophosphate + L-Glutamine (R00253, EC 6.3.1.2). Catalysed by glutamine synthetase: glnA_1 (RvVAT039_06980), glnA_2 (RvVAT039_22270), glnA_3 (RvVAT039_26630), glnA3 (RvVAT039_33420), RvVAT039_40820.
- Very-long-chain acyl-CoA <=> Very-long-chain alpha-carboxyacyl-CoA. ATP + Very-long-chain acyl-CoA + HCO3- <=> ADP + Orthophosphate + Very-long-chain alpha-carboxyacyl-CoA (R13256, EC 6.4.1.-). Catalysed by acetyl-CoA/propionyl-CoA/long-chain acyl-CoA carboxylase, biotin carboxylase, biotin carboxyl carrier protein: RvVAT039_41580.
- (2R)-3-Sulfolactate <=> 3-Sulfopyruvate. (2R)-3-Sulfolactate + NAD+ <=> 3-Sulfopyruvate + NADH + H+ (R07136, EC 1.1.1.37). Catalysed by malate dehydrogenase: mdh.
- 3-Sulfopyruvate <=> Sulfoacetaldehyde. 3-Sulfopyruvate <=> Sulfoacetaldehyde + CO2 (R05774, EC 4.1.1.79). Catalysed by sulfopyruvate decarboxylase subunit alpha: RvVAT039_38050.
- L-Aspartate 4-semialdehyde <=> L-2,4-Diaminobutanoate. L-Glutamate + L-Aspartate 4-semialdehyde <=> 2-Oxoglutarate + L-2,4-Diaminobutanoate (R06977, EC 2.6.1.76). Catalysed by diaminobutyrate-2-oxoglutarate transaminase: ectB (RvVAT039_pl03140); L-2,4-diaminobutyrate transaminase: RvVAT039_pl01130.
- 3-Oxopropanoate <=> Acetyl-CoA. 3-Oxopropanoate + CoA + NAD+ <=> Acetyl-CoA + CO2 + NADH + H+ (R00705, EC 1.2.1.18, 1.2.1.27). Catalysed by malonate-semialdehyde dehydrogenase (acetylating) / methylmalonate-semialdehyde dehydrogenase: iolA (RvVAT039_22560).
- 3-Oxopropanoate <=> Acetyl-CoA. 3-Oxopropanoate + CoA + NADP+ <=> Acetyl-CoA + CO2 + NADPH + H+ (R00706, EC 1.2.1.18). Catalysed by malonate-semialdehyde dehydrogenase (acetylating) / methylmalonate-semialdehyde dehydrogenase: iolA.
- Reduced FMN <=> FMN. Reduced FMN + NAD+ <=> FMN + NADH + H+ (R05705, EC 1.5.1.36). Catalysed by flavin reductase (NADH): RvVAT039_pl07090; flavin-dependent trigonelline monooxygenase, reductase component: RvVAT039_42650.
- D-Galacturonate <=> D-Tagaturonate (R01983, EC 5.3.1.12). Catalysed by glucuronate isomerase: uxaC.
- Acetoacetate <=> (R)-3-Hydroxybutanoate. (R)-3-Hydroxybutanoate + NAD+ <=> Acetoacetate + NADH + H+ (R01361, EC 1.1.1.30). Catalysed by 3-hydroxybutyrate dehydrogenase: bdhA (RvVAT039_06760).
- 1-Dephospho-KDO2-lipid A <=> 1-PEtN-KDO2-lipid A. Phosphatidylethanolamine + 1-Dephospho-KDO2-lipid A <=> Diacylglycerol + 1-PEtN-KDO2-lipid A (R12202, EC 2.7.8.43). Catalysed by lipid A ethanolaminephosphotransferase: RvVAT039_24840.
- Uracil <=> (Z)-3-Ureidoacrylate peracid. Uracil + Reduced FMN + Oxygen <=> (Z)-3-Ureidoacrylate peracid + FMN (R09936, EC 1.14.99.46). Catalysed by pyrimidine oxygenase: rutA (RvVAT039_pl03440).
- 3-Aminopropanal <=> beta-Alanine. 3-Aminopropanal + NAD+ + H2O <=> beta-Alanine + NADH + H+ (R00904, EC 1.2.1.3). Catalysed by aldehyde dehydrogenase (NAD+): RvVAT039_08640, RvVAT039_40130, RvVAT039_pl07130, RvVAT039_pl10670.
- UDP-N-acetyl-alpha-D-glucosamine <=> UDP-N-acetyl-2-amino-2-deoxy-D-glucuronate. UDP-N-acetyl-alpha-D-glucosamine + 2 NAD+ + H2O <=> UDP-N-acetyl-2-amino-2-deoxy-D-glucuronate + 2 NADH + 2 H+ (R00421, EC 1.1.1.136). Catalysed by UDP-N-acetyl-D-glucosamine dehydrogenase: RvVAT039_12020.
- 1D-myo-Inositol 3-phosphate <=> myo-Inositol. 1D-myo-Inositol 3-phosphate + H2O <=> myo-Inositol + Orthophosphate (R01187, EC 3.1.3.25). Catalysed by myo-inositol-1(or 4)-monophosphatase: accG (RvVAT039_01650), suhB (RvVAT039_09950), RvVAT039_22810, suhB (RvVAT039_39590).
- Agmatine <=> Putrescine. Agmatine + H2O <=> Putrescine + Urea (R01157, EC 3.5.3.11). Catalysed by agmatinase: speB (RvVAT039_28550), RvVAT039_32790.
- 6-Phospho-D-gluconate <=> 2-Dehydro-3-deoxy-6-phospho-D-gluconate. 6-Phospho-D-gluconate <=> 2-Dehydro-3-deoxy-6-phospho-D-gluconate + H2O (R02036, EC 4.2.1.12). Catalysed by phosphogluconate dehydratase: edd (RvVAT039_22230).
- D-Galactose <=> alpha-D-Galactose (R10619, EC 5.1.3.3). Catalysed by aldose 1-epimerase: galM (RvVAT039_15450).
- 2-Oxo-2,3-dihydrofuran-5-acetate <=> 3-Oxoadipate. 2-Oxo-2,3-dihydrofuran-5-acetate + H2O <=> 3-Oxoadipate (R02991, EC 3.1.1.24). Catalysed by 3-oxoadipate enol-lactonase: pcaD (RvVAT039_43020).
- 1-Acyl-sn-glycerol 3-phosphate <=> Phosphatidate. Phosphatidate + CoA <=> 1-Acyl-sn-glycerol 3-phosphate + Acyl-CoA (R02241, EC 2.3.1.51). Catalysed by 1-acyl-sn-glycerol-3-phosphate acyltransferase: plsC (RvVAT039_13730).
- (S)-1-Pyrroline-5-carboxylate <=> L-Proline. L-Proline + NAD+ <=> (S)-1-Pyrroline-5-carboxylate + NADH + H+ (R01248, EC 1.5.1.2). Catalysed by pyrroline-5-carboxylate reductase: proC.
- 3-(Methylthio)propanoyl-CoA <=> 3-(Methylthio)acryloyl-CoA. 3-(Methylthio)propanoyl-CoA + Acceptor <=> 3-(Methylthio)acryloyl-CoA + Reduced acceptor (R11130, EC 1.3.99.41). Catalysed by 3-(methylsulfanyl)propanoyl-CoA dehydrogenase: acd_2 (RvVAT039_21170), RvVAT039_23520.
- Pectate <=> Digalacturonate. Pectate + H2O <=> Digalacturonate + Pectate (R02360, EC 3.2.1.15). Catalysed by polygalacturonase: pglA (RvVAT039_27260).
- L-Arogenate <=> L-Phenylalanine. L-Arogenate <=> L-Phenylalanine + H2O + CO2 (R00691, EC 4.2.1.51, 4.2.1.91). Catalysed by cyclohexadienyl dehydratase: pheC; prephenate dehydratase: pheA.
- UDP-glucuronate <=> UDP-D-xylose. UDP-glucuronate <=> UDP-D-xylose + CO2 (R01384, EC 4.1.1.35). Catalysed by UDP-glucuronate decarboxylase: RvVAT039_27380.
- Hexadecanoic acid <=> Palmitoyl-CoA. ATP + Hexadecanoic acid + CoA <=> AMP + Palmitoyl-CoA + Diphosphate (R01280, EC 6.2.1.3). Catalysed by long-chain-fatty-acid---CoA ligase: fadD (RvVAT039_20870), lcfB (RvVAT039_pl02430).
- Ubiquinone + NADH + H+ => Ubiquinol + NAD+. Ubiquinone + NADH + H+ + 4 H+ <=> Ubiquinol + NAD+ + 4 H+ (R11945, EC 7.1.1.2). Catalysed by NADH-quinone oxidoreductase subunit A: nuoA2 (RvVAT039_28770); NADH-quinone oxidoreductase subunit B: nuoB (RvVAT039_28780); NADH-quinone oxidoreductase subunit C: nuoC (RvVAT039_28790); NADH-quinone oxidoreductase subunit D: nuoD (RvVAT039_28800); NADH-quinone oxidoreductase subunit E: RvVAT039_28820; NADH-quinone oxidoreductase subunit F: nuoF_2 (RvVAT039_28830); NADH-quinone oxidoreductase subunit G: nuoG (RvVAT039_28850); NADH-quinone oxidoreductase subunit H: nuoH2 (RvVAT039_28860); NADH-quinone oxidoreductase subunit I: nuoI (RvVAT039_28870); NADH-quinone oxidoreductase subunit J: nuoJ (RvVAT039_28880); NADH-quinone oxidoreductase subunit K: nuoK1 (RvVAT039_28890); NADH-quinone oxidoreductase subunit L: nuoL (RvVAT039_28900); NADH-quinone oxidoreductase subunit M: nuoM (RvVAT039_28910); NADH-quinone oxidoreductase subunit N: nuoN (RvVAT039_28920).
- D-Ribose 5-phosphate <=> 5-Phospho-alpha-D-ribose 1-diphosphate. ATP + D-Ribose 5-phosphate <=> AMP + 5-Phospho-alpha-D-ribose 1-diphosphate (R01049, EC 2.7.6.1). Catalysed by ribose-phosphate pyrophosphokinase: prs (RvVAT039_05710).
- 2-Oxoadipate <=> Glutaryl-CoA. 2-Oxoadipate + CoA + NAD+ <=> Glutaryl-CoA + CO2 + NADH + H+ (R01933, EC 1.2.1.-). Catalysed by dihydrolipoyl dehydrogenase: lpdA2, lpdA1; 2-oxoglutarate dehydrogenase E2 component (dihydrolipoamide succinyltransferase): sucB.
- 3-Dehydroshikimate <=> 3,4-Dihydroxybenzoate. 3-Dehydroshikimate <=> 3,4-Dihydroxybenzoate + H2O (R01627, EC 4.2.1.118). Catalysed by 3-dehydroshikimate dehydratase: RvVAT039_38250.
- Malonyl-[acyl-carrier protein] + Hexadecanoyl-[acp] <=> 3-Oxostearoyl-[acp]. Hexadecanoyl-[acp] + Malonyl-[acyl-carrier protein] <=> 3-Oxostearoyl-[acp] + Acyl-carrier protein + CO2 (R07762, EC 2.3.1.179, 2.3.1.41). Catalysed by 3-oxoacyl-[acyl-carrier-protein] synthase I: fabB; 3-oxoacyl-[acyl-carrier-protein] synthase II: RvVAT039_27580, fabF, RvVAT039_31250.
- 3-Oxostearoyl-[acp] <=> (3R)-3-Hydroxyoctadecanoyl-[acyl-carrier protein]. 3-Oxostearoyl-[acp] + NADPH + H+ <=> (3R)-3-Hydroxyoctadecanoyl-[acyl-carrier protein] + NADP+ (R07763, EC 1.1.1.100). Catalysed by 3-oxoacyl-[acyl-carrier protein] reductase: RvVAT039_20850, RvVAT039_26510, fabG_2, RvVAT039_33800, RvVAT039_37020, RvVAT039_41800, RvVAT039_41810, RvVAT039_pl07870.
- (3R)-3-Hydroxyoctadecanoyl-[acyl-carrier protein] <=> (2E)-Octadecenoyl-[acp]. (3R)-3-Hydroxyoctadecanoyl-[acyl-carrier protein] <=> (2E)-Octadecenoyl-[acp] + H2O (R07764, EC 2.3.1.-, 4.2.1.-). Catalysed by 3-hydroxyacyl-[acyl-carrier-protein] dehydratase: fabZ_1, fabZ_2.
- (2E)-Octadecenoyl-[acp] <=> Octadecanoyl-[acyl-carrier protein]. (2E)-Octadecenoyl-[acp] + NADH + H+ <=> Octadecanoyl-[acyl-carrier protein] + NAD+ (R07765, EC 1.3.1.9). Catalysed by enoyl-[acyl-carrier protein] reductase I: RvVAT039_18070, RvVAT039_23770.
- Retinol <=> Retinal. Retinol + NAD+ <=> Retinal + NADH + H+ (R02124, EC 1.1.1.1). Catalysed by S-(hydroxymethyl)glutathione dehydrogenase / alcohol dehydrogenase: adhC (RvVAT039_00110); alcohol dehydrogenase, propanol-preferring: adhP (RvVAT039_40940), RvVAT039_pl10680.
- CoA <=> Acyl-carrier protein. CoA + Apo-[acyl-carrier protein] <=> Adenosine 3',5'-bisphosphate + Acyl-carrier protein (R01625, EC 2.7.8.7). Catalysed by enterobactin synthetase component D / holo-[acyl-carrier protein] synthase: RvVAT039_41310.
- Pantetheine 4'-phosphate <=> Dephospho-CoA. Dephospho-CoA + H2O <=> Pantetheine 4'-phosphate + AMP (R03036, EC 3.6.1.9). Catalysed by nucleoside triphosphate diphosphatase: mazG (RvVAT039_32030).
- Acetyl-CoA <=> Malonyl-CoA. Malonyl-CoA <=> Acetyl-CoA + CO2 (R00233, EC 4.1.1.9). Catalysed by malonyl-CoA decarboxylase: RvVAT039_37580.
- Acetoacetyl-CoA <=> Acetoacetate. Succinyl-CoA + Acetoacetate <=> Succinate + Acetoacetyl-CoA (R00410, EC 2.8.3.5). Catalysed by 3-oxoacid CoA-transferase subunit A: RvVAT039_38130; 3-oxoacid CoA-transferase subunit B: RvVAT039_38140.
- Acetoacetyl-CoA <=> (S)-3-Hydroxybutanoyl-CoA. (S)-3-Hydroxybutanoyl-CoA + NADP+ <=> Acetoacetyl-CoA + NADPH + H+ (R01976, EC 1.1.1.157). Catalysed by 3-hydroxybutyryl-CoA dehydrogenase: hbdA.
- (S)-3-Hydroxybutanoyl-CoA <=> (R)-3-Hydroxybutanoyl-CoA (R03276, EC 5.1.2.3). Catalysed by 3-hydroxyacyl-CoA dehydrogenase / enoyl-CoA hydratase / 3-hydroxybutyryl-CoA epimerase: fadB.
- (R)-3-Hydroxybutanoyl-CoA <=> Poly-beta-hydroxybutyrate. n (R)-3-Hydroxybutanoyl-CoA <=> Poly-beta-hydroxybutyrate + n CoA (R04254, EC 2.3.1.304). Catalysed by poly[(R)-3-hydroxyalkanoate] polymerase subunit PhaC: phbC (RvVAT039_33110).
- Poly-beta-hydroxybutyrate <=> (R)-3-((R)-3-Hydroxybutanoyloxy)butanoate. Poly-beta-hydroxybutyrate + H2O <=> Poly[(R)-3-hydroxybutanoate]x + (R)-3-((R)-3-Hydroxybutanoyloxy)butanoate (R05118, EC 3.1.1.75). Catalysed by poly(3-hydroxybutyrate) depolymerase: RvVAT039_16800.
- 3-Oxopropanoate <=> beta-Alanine. L-Alanine + 3-Oxopropanoate <=> Pyruvate + beta-Alanine (R00907, EC 2.6.1.18). Catalysed by beta-alanine--pyruvate transaminase: RvVAT039_06530.
- 3-Oxopropanoate <=> beta-Alanine. beta-Alanine + 2-Oxoglutarate <=> 3-Oxopropanoate + L-Glutamate (R00908, EC 2.6.1.19). Catalysed by 4-aminobutyrate aminotransferase: gabT; 4-aminobutyrate aminotransferase / (S)-3-amino-2-methylpropionate transaminase / 5-aminovalerate transaminase: RvVAT039_38860.
- Methylmalonate <=> (R)-Methylmalonyl-CoA. Methylmalonate + CoA + ATP <=> (R)-Methylmalonyl-CoA + AMP + Diphosphate (R03383, EC 6.2.1.-). Catalysed by malonyl-CoA/methylmalonyl-CoA synthetase: RvVAT039_37570.
- 2-Chloro-3-oxoadipate <=> 2,5-Dichloro-4-oxohex-2-enedioate. 2,5-Dichloro-4-oxohex-2-enedioate + 2 NADH + 2 H+ <=> 2-Chloro-3-oxoadipate + Hydrochloric acid + 2 NAD+ (R06848, EC 1.3.1.32). Catalysed by maleylacetate reductase: macA (RvVAT039_pl00640).
- 2,5-Dichloro-4-oxohex-2-enedioate <=> 2,5-Dichloro-carboxymethylenebut-2-en-4-olide. 2,5-Dichloro-carboxymethylenebut-2-en-4-olide + H2O <=> 2,5-Dichloro-4-oxohex-2-enedioate (R06835, EC 3.1.1.45). Catalysed by carboxymethylenebutenolidase: RvVAT039_40950.
- L-Glutamate <=> L-Glutamine. L-Glutamine + H2O <=> L-Glutamate + Ammonia (R00256, EC 3.5.1.2, 6.3.5.5). Catalysed by glutaminase: glsA (RvVAT039_30430); carbamoyl-phosphate synthase large subunit: carB; carbamoyl-phosphate synthase small subunit: carA; phosphoribosylformylglycinamidine synthase subunit PurQ / glutaminase: purQ.
- L-Glutamate <=> D-Glutamate (R00260, EC 5.1.1.3). Catalysed by glutamate racemase: murI (RvVAT039_30320).
- 2-Oxoglutarate <=> L-Glutamate. 2 L-Glutamate + NADP+ <=> L-Glutamine + 2-Oxoglutarate + NADPH + H+ (R00114, EC 1.4.1.13). Catalysed by glutamate synthase (NADPH) large chain: gltB; glutamate synthase (NADPH) small chain: gltD.
- L-Glutamate <=> (S)-1-Pyrroline-5-carboxylate. (S)-1-Pyrroline-5-carboxylate + NAD+ + 2 H2O <=> L-Glutamate + NADH + H+ (R00707, EC 1.2.1.88). Catalysed by RHH-type transcriptional regulator, proline utilization regulon repressor / proline dehydrogenase / delta 1-pyrroline-5-carboxylate dehydrogenase: putA1.
- 2-Oxoglutarate <=> L-Glutamate. L-Glutamate + NAD+ + H2O <=> 2-Oxoglutarate + Ammonia + NADH + H+ (R00243, EC 1.4.1.2). Catalysed by glutamate dehydrogenase: gdh (RvVAT039_16420).
- Glyoxylate <=> Glycolate. Glycolate + NADP+ <=> Glyoxylate + NADPH + H+ (R00465, EC 1.1.1.79). Catalysed by glyoxylate/hydroxypyruvate reductase: RvVAT039_18580, RvVAT039_41680.
- (4R)-4-Hydroxy-2-oxoglutarate <=> L-erythro-4-Hydroxyglutamate. L-erythro-4-Hydroxyglutamate + 2-Oxoglutarate <=> (4R)-4-Hydroxy-2-oxoglutarate + L-Glutamate (R05052, EC 2.6.1.1). Catalysed by aspartate aminotransferase: aatA, RvVAT039_pl02270.
- L-erythro-4-Hydroxyglutamate <=> L-1-Pyrroline-3-hydroxy-5-carboxylate. L-1-Pyrroline-3-hydroxy-5-carboxylate + NAD+ + 2 H2O <=> L-erythro-4-Hydroxyglutamate + NADH + H+ (R04444, EC 1.2.1.88). Catalysed by RHH-type transcriptional regulator, proline utilization regulon repressor / proline dehydrogenase / delta 1-pyrroline-5-carboxylate dehydrogenase: putA1.
- L-erythro-4-Hydroxyglutamate <=> L-1-Pyrroline-3-hydroxy-5-carboxylate. L-1-Pyrroline-3-hydroxy-5-carboxylate + NADP+ + 2 H2O <=> L-erythro-4-Hydroxyglutamate + NADPH + H+ (R04445, EC 1.2.1.88). Catalysed by RHH-type transcriptional regulator, proline utilization regulon repressor / proline dehydrogenase / delta 1-pyrroline-5-carboxylate dehydrogenase: putA1.
- L-erythro-4-Hydroxyglutamate <=> L-4-Hydroxyglutamate semialdehyde. L-erythro-4-Hydroxyglutamate + NADH + H+ <=> L-4-Hydroxyglutamate semialdehyde + NAD+ + H2O (R05051, EC 1.2.1.88). Catalysed by RHH-type transcriptional regulator, proline utilization regulon repressor / proline dehydrogenase / delta 1-pyrroline-5-carboxylate dehydrogenase: putA1.
- (4R)-4-Hydroxy-2-oxoglutarate <=> L-erythro-4-Hydroxyglutamate. D-Aspartate + (4R)-4-Hydroxy-2-oxoglutarate <=> Oxaloacetate + L-erythro-4-Hydroxyglutamate (R05053, EC 2.6.1.21). Catalysed by D-alanine transaminase: dat (RvVAT039_42100).
- Glyoxylate <=> Glycolate. Glycolate + Acceptor <=> Glyoxylate + Reduced acceptor (R00476, EC 1.1.99.14). Catalysed by glycolate dehydrogenase FAD-linked subunit: glcD; glycolate dehydrogenase FAD-binding subunit: glcE; glycolate dehydrogenase iron-sulfur subunit: glcF.
- Pyridoxine <=> Pyridoxine phosphate. ATP + Pyridoxine <=> ADP + Pyridoxine phosphate (R01909, EC 2.7.1.35). Catalysed by pyridoxine kinase: pdxK (RvVAT039_16410).
- Glycine <=> L-Threonine. L-Threonine <=> Glycine + Acetaldehyde (R00751, EC 4.1.2.48). Catalysed by threonine aldolase: ald (RvVAT039_10390).
- alpha-Aminopropiononitrile <=> Alanine. alpha-Aminopropiononitrile + 2 H2O <=> Alanine + Ammonia (R03542, EC 3.5.5.1). Catalysed by nitrilase: RvVAT039_pl01590.
- gamma-Amino-gamma-cyanobutanoate <=> Glutamate. gamma-Amino-gamma-cyanobutanoate + 2 H2O <=> Glutamate + Ammonia (R01887, EC 3.5.5.1). Catalysed by nitrilase: RvVAT039_pl01590.
- L-Aspartate <=> D-Aspartate (R00491, EC 5.1.1.13). Catalysed by aspartate racemase: asr (RvVAT039_02690).
- Pyruvate <=> (S)-Lactate. (S)-Lactate + 2 Ferricytochrome c <=> Pyruvate + 2 Ferrocytochrome c + 2 H+ (R00196, EC 1.1.2.3). Catalysed by L-lactate dehydrogenase (cytochrome): lldD (RvVAT039_38160), lldA (RvVAT039_40840).
- Acetate <=> Acetyl adenylate. ATP + Acetate <=> Diphosphate + Acetyl adenylate (R00316, EC 6.2.1.1). Catalysed by acetyl-CoA synthetase: RvVAT039_13340, acsA, RvVAT039_pl03230.
- Acetyl adenylate <=> Acetyl-CoA. Acetyl adenylate + CoA <=> AMP + Acetyl-CoA (R00236, EC 6.2.1.1). Catalysed by acetyl-CoA synthetase: RvVAT039_13340, acsA, RvVAT039_pl03230.
- Acetaldehyde <=> Acetate. Acetaldehyde + NAD+ + H2O <=> Acetate + NADH + H+ (R00710, EC 1.2.1.3). Catalysed by aldehyde dehydrogenase (NAD+): RvVAT039_08640, RvVAT039_40130, RvVAT039_pl07130, RvVAT039_pl10670.
- Acetaldehyde <=> Acetate. Acetaldehyde + NADP+ + H2O <=> Acetate + NADPH + H+ (R00711, EC 1.2.1.-). Catalysed by aldehyde dehydrogenase: RvVAT039_05740.
- Methylphosphonate <=> alpha-D-Ribose 1-methylphosphonate 5-triphosphate. ATP + Methylphosphonate <=> alpha-D-Ribose 1-methylphosphonate 5-triphosphate + Adenine (R10185, EC 2.7.8.37). Catalysed by alpha-D-ribose 1-methylphosphonate 5-triphosphate synthase subunit PhnL: phnL (RvVAT039_18790); alpha-D-ribose 1-methylphosphonate 5-triphosphate synthase subunit PhnI: phnI (RvVAT039_18760); alpha-D-ribose 1-methylphosphonate 5-triphosphate synthase subunit PhnH: phnH (RvVAT039_18750); alpha-D-ribose 1-methylphosphonate 5-triphosphate synthase subunit PhnG: RvVAT039_18740.
- alpha-D-Ribose 1-methylphosphonate 5-triphosphate <=> alpha-D-Ribose 1-methylphosphonate 5-phosphate. alpha-D-Ribose 1-methylphosphonate 5-triphosphate + H2O <=> alpha-D-Ribose 1-methylphosphonate 5-phosphate + Diphosphate (R10186, EC 3.6.1.63). Catalysed by alpha-D-ribose 1-methylphosphonate 5-triphosphate diphosphatase: RvVAT039_11540, RvVAT039_18860.
- alpha-D-Ribose 1-methylphosphonate 5-phosphate <=> alpha-D-Ribose 1,2-cyclic phosphate 5-phosphate. alpha-D-Ribose 1-methylphosphonate 5-phosphate + S-Adenosyl-L-methionine + Reduced acceptor <=> alpha-D-Ribose 1,2-cyclic phosphate 5-phosphate + Methane + L-Methionine + 5'-Deoxyadenosine + Acceptor (R10204, EC 4.7.1.1). Catalysed by alpha-D-ribose 1-methylphosphonate 5-phosphate C-P lyase: phnJ (RvVAT039_18770).
- alpha-D-Ribose 1,2-cyclic phosphate 5-phosphate <=> D-Ribose 1,5-bisphosphate. alpha-D-Ribose 1,2-cyclic phosphate 5-phosphate + H2O <=> D-Ribose 1,5-bisphosphate (R10205, EC 3.1.4.55). Catalysed by phosphoribosyl 1,2-cyclic phosphate phosphodiesterase: RvVAT039_32180.
- D-Ribose 1,5-bisphosphate <=> 5-Phospho-alpha-D-ribose 1-diphosphate. D-Ribose 1,5-bisphosphate + ATP <=> 5-Phospho-alpha-D-ribose 1-diphosphate + ADP (R06836, EC 2.7.4.23). Catalysed by ribose 1,5-bisphosphokinase: phnN (RvVAT039_18870).
- Pyruvate <=> (R)-Lactate. (R)-Lactate + 2 Ferricytochrome c <=> Pyruvate + 2 Ferrocytochrome c + 2 H+ (R00197, EC 1.1.2.4). Catalysed by D-lactate dehydrogenase (cytochrome): RvVAT039_03020.
- Pyruvate <=> Acetyl-CoA. Pyruvate + CoA + NAD+ <=> Acetyl-CoA + CO2 + NADH + H+ (R00209, EC 1.2.1.104). Catalysed by pyruvate dehydrogenase E1 component subunit alpha: pdhA (RvVAT039_31800); pyruvate dehydrogenase E1 component subunit beta: RvVAT039_31810; dihydrolipoyl dehydrogenase: lpdA2, lpdA1; pyruvate dehydrogenase E2 component (dihydrolipoyllysine-residue acetyltransferase): RvVAT039_31820.
- Pyruvate <=> (S)-Lactate. (S)-Lactate + NAD+ <=> Pyruvate + NADH + H+ (R00703, EC 1.1.1.27). Catalysed by L-lactate dehydrogenase: ldh (RvVAT039_14320).
- Pyruvate <=> L-Cysteine. L-Cysteine + H2O <=> Hydrogen sulfide + Pyruvate + Ammonia (R00782, EC 4.4.1.13). Catalysed by cysteine-S-conjugate beta-lyase: RvVAT039_00480.
- L-Cystine <=> Thiocysteine. L-Cystine + H2O <=> Pyruvate + Ammonia + Thiocysteine (R02408, EC 4.4.1.13). Catalysed by cysteine-S-conjugate beta-lyase: RvVAT039_00480.
- L-Cysteate <=> 3-Sulfopyruvate. L-Cysteate + 2-Oxoglutarate <=> 3-Sulfopyruvate + L-Glutamate (R02433, EC 2.6.1.1). Catalysed by aspartate aminotransferase: aatA, RvVAT039_pl02270.
- Pyruvate <=> D-Alanine. D-Alanine + 2-Oxoglutarate <=> Pyruvate + D-Glutamate (R01148, EC 2.6.1.21). Catalysed by D-alanine transaminase: dat.
- D-Alanine <=> D-Alanyl-D-alanine. ATP + 2 D-Alanine <=> ADP + Orthophosphate + D-Alanyl-D-alanine (R01150, EC 6.3.2.4). Catalysed by D-alanine-D-alanine ligase: ddl (RvVAT039_03470).
- Pyruvate <=> D-Alanine. D-Amino acid + Pyruvate <=> 2-Oxo acid + D-Alanine (R01344, EC 2.6.1.21). Catalysed by D-alanine transaminase: dat.
- Pyruvate <=> Mercaptopyruvate. Mercaptopyruvate + Thioredoxin <=> Hydrogen sulfide + Pyruvate + Thioredoxin disulfide (R03105, EC 2.8.1.2). Catalysed by thiosulfate/3-mercaptopyruvate sulfurtransferase: RvVAT039_30010.
- 3-Sulfinylpyruvate <=> 3-Sulfino-L-alanine. 3-Sulfino-L-alanine + 2-Oxoglutarate <=> 3-Sulfinylpyruvate + L-Glutamate (R02619, EC 2.6.1.1). Catalysed by aspartate aminotransferase: aatA, RvVAT039_pl02270.
- L-Cysteine + [Enzyme]-cysteine <=> [Enzyme]-S-sulfanylcysteine. [Enzyme]-cysteine + L-Cysteine <=> [Enzyme]-S-sulfanylcysteine + L-Alanine (R07460, EC 2.8.1.7). Catalysed by cysteine desulfurase: nifS_1 (RvVAT039_33880).
- Mercaptopyruvate <=> L-Cysteine. L-Cysteine + 2-Oxoglutarate <=> Mercaptopyruvate + Glutamate (R00896, EC 2.6.1.1). Catalysed by aspartate aminotransferase: aatA, RvVAT039_pl02270.
- Phosphoenolpyruvate <=> Pyruvate. Nucleoside triphosphate + Pyruvate <=> NDP + Phosphoenolpyruvate (R02320, EC 2.7.1.40). Catalysed by pyruvate kinase: RvVAT039_10070, RvVAT039_13060, pyk, RvVAT039_pl08860.
- Oxaloacetate <=> L-Aspartate. L-Aspartate + H2O + Oxygen <=> Oxaloacetate + Ammonia + Hydrogen peroxide (R00357, EC 1.4.3.16). Catalysed by L-aspartate oxidase: nadB_1, nadB_2.
- Glyoxylate <=> Glycolate. Glycolate + NAD+ <=> Glyoxylate + NADH + H+ (R00717, EC 1.1.1.26). Catalysed by glyoxylate reductase: RvVAT039_19090.
- 2-Oxoglutarate <=> Succinyl-CoA. 2-Oxoglutarate + CoA + NAD+ <=> Succinyl-CoA + CO2 + NADH + H+ (R08549, EC 1.2.1.105). Catalysed by 2-oxoglutarate dehydrogenase E1 component: sucA; dihydrolipoyl dehydrogenase: lpdA2, lpdA1; 2-oxoglutarate dehydrogenase E2 component (dihydrolipoamide succinyltransferase): sucB.
- D-Glutamate <=> D-Glutamine. D-Glutamine + H2O <=> D-Glutamate + Ammonia (R01579, EC 3.5.1.2). Catalysed by glutaminase: glsA; phosphoribosylformylglycinamidine synthase subunit PurQ / glutaminase: purQ.
- Long-chain acyl-[acyl-carrier protein] <=> 5'-Methylthioadenosine. Acyl-[acyl-carrier protein] + S-Adenosyl-L-methionine <=> Acyl-carrier protein + 5'-Methylthioadenosine + N-Acyl-L-homoserine lactone (R08940, EC 2.3.1.184). Catalysed by acyl homoserine lactone synthase: traI (RvVAT039_pl07560), traI (RvVAT039_pl09450); acyl homoserine lactone synthase: sinI (RvVAT039_30110).
- 5'-Methylthioadenosine <=> 5'-S-Methyl-5'-thioinosine. 5'-Methylthioadenosine + H2O <=> 5'-S-Methyl-5'-thioinosine + Ammonia (R09660, EC 3.5.4.31). Catalysed by 5-methylthioadenosine/S-adenosylhomocysteine deaminase: RvVAT039_38080.
- Succinate semialdehyde <=> 2,4-Dihydroxyhept-2-enedioate. Succinate semialdehyde + Pyruvate <=> 2,4-Dihydroxyhept-2-enedioate (R01647, EC 4.1.2.52). Catalysed by 4-hydroxy-2-oxoheptanedioate aldolase: RvVAT039_08660.
- 4-Hydroxybutanoic acid <=> Succinate semialdehyde. 4-Hydroxybutanoic acid + NAD+ <=> Succinate semialdehyde + NADH + H+ (R01644, EC 1.1.1.61). Catalysed by 4-hydroxybutyrate dehydrogenase: RvVAT039_42800.
- 2-Hydroxy-6-oxoocta-2,4,7-trienoate <=> 3-Vinylcatechol. 3-Vinylcatechol + Oxygen <=> 2-Hydroxy-6-oxoocta-2,4,7-trienoate (R05404, EC 1.13.11.2). Catalysed by catechol 2,3-dioxygenase: RvVAT039_25520.
- 2-Methylpropanoyl-CoA <=> 2-Methylprop-2-enoyl-CoA. 2-Methylpropanoyl-CoA + Acceptor <=> 2-Methylprop-2-enoyl-CoA + Reduced acceptor (R02661, EC 1.3.8.7). Catalysed by acyl-CoA dehydrogenase: acd_1.
- 2-Methylprop-2-enoyl-CoA <=> (S)-3-Hydroxyisobutyryl-CoA. 2-Methylprop-2-enoyl-CoA + H2O <=> (S)-3-Hydroxyisobutyryl-CoA (R04224, EC 4.2.1.17). Catalysed by 3-hydroxyacyl-CoA dehydrogenase / enoyl-CoA hydratase / 3-hydroxybutyryl-CoA epimerase: fadB.
- (S)-Methylmalonate semialdehyde <=> Propanoyl-CoA. (S)-Methylmalonate semialdehyde + CoA + NAD+ <=> Propanoyl-CoA + CO2 + NADH + H+ (R00935, EC 1.2.1.27). Catalysed by malonate-semialdehyde dehydrogenase (acetylating) / methylmalonate-semialdehyde dehydrogenase: iolA.
- (S)-Methylmalonate semialdehyde <=> Methylmalonate. (S)-Methylmalonate semialdehyde + NAD+ + H2O <=> Methylmalonate + NADH + H+ (R03869, EC 1.2.1.3). Catalysed by aldehyde dehydrogenase (NAD+): RvVAT039_08640, RvVAT039_40130, RvVAT039_pl07130, RvVAT039_pl10670.
- (S)-Methylmalonate semialdehyde <=> L-3-Aminoisobutanoate. L-Alanine + (S)-Methylmalonate semialdehyde <=> Pyruvate + L-3-Aminoisobutanoate (R04187, EC 2.6.1.18). Catalysed by beta-alanine--pyruvate transaminase: RvVAT039_06530.
- (S)-Methylmalonate semialdehyde <=> L-3-Aminoisobutanoate. L-3-Aminoisobutanoate + 2-Oxoglutarate <=> (S)-Methylmalonate semialdehyde + L-Glutamate (R04188, EC 2.6.1.22). Catalysed by 4-aminobutyrate aminotransferase / (S)-3-amino-2-methylpropionate transaminase / 5-aminovalerate transaminase: RvVAT039_38860.
- D-Phenylalanine <=> Phenylpyruvate. D-Phenylalanine + H2O + Quinone <=> Phenylpyruvate + Ammonia + Hydroquinone (R01374, EC 1.4.5.1). Catalysed by D-amino-acid dehydrogenase: dadA (RvVAT039_42590).
- D-Phenylalanine <=> Phenylpyruvate. D-Phenylalanine + 2-Oxoglutarate <=> Phenylpyruvate + D-Glutamate (R01582, EC 2.6.1.21). Catalysed by D-alanine transaminase: dat.
- 2-Phenylacetamide <=> Phenylacetic acid. 2-Phenylacetamide + H2O <=> Phenylacetic acid + Ammonia (R02540, EC 3.5.1.4). Catalysed by amidase: RvVAT039_36710.
- Phenylacetic acid <=> Phenylacetaldehyde. Phenylacetaldehyde + NAD+ + H2O <=> Phenylacetic acid + NADH + H+ (R02536, EC 1.2.1.39). Catalysed by phenylacetaldehyde dehydrogenase: RvVAT039_38120.
- Benzene-1,2,4-triol <=> 2-Maleylacetate. Benzene-1,2,4-triol + Oxygen <=> 2-Maleylacetate (R03891, EC 1.13.11.37). Catalysed by hydroxyquinol 1,2-dioxygenase: RvVAT039_pl00670.
- Benzene-1,2,4-triol <=> 3-Hydroxy-cis,cis-muconate. Benzene-1,2,4-triol + Oxygen <=> 3-Hydroxy-cis,cis-muconate (R04061, EC 1.13.11.37). Catalysed by hydroxyquinol 1,2-dioxygenase: RvVAT039_pl00670.
- L-Phenylalanine <=> N-Acetyl-L-phenylalanine. Acetyl-CoA + L-Phenylalanine <=> CoA + N-Acetyl-L-phenylalanine (R00693, EC 2.3.1.53). Catalysed by L-phenylalanine/L-methionine N-acetyltransferase: RvVAT039_03320.
- L-Phenylalanine <=> 2-Phenylacetamide. L-Phenylalanine + Oxygen <=> 2-Phenylacetamide + CO2 (R00698, EC 1.11.1.21). Catalysed by catalase-peroxidase: katG (RvVAT039_36030).
- 4-Hydroxyphenylacetaldehyde <=> 4-Hydroxyphenylacetate. 4-Hydroxyphenylacetaldehyde + NAD+ + H2O <=> 4-Hydroxyphenylacetate + NADH + H+ (R02695, EC 1.2.1.39). Catalysed by phenylacetaldehyde dehydrogenase: RvVAT039_38120.
- 4-Hydroxyphenylacetate <=> 3,4-Dihydroxyphenylacetate. 4-Hydroxyphenylacetate + Oxygen + NADH + H+ <=> 3,4-Dihydroxyphenylacetate + NAD+ + H2O (R02698, EC 1.14.14.9). Catalysed by flavin reductase (NADH): RvVAT039_pl07090.
- Mandelonitrile <=> Prunasin. Prunasin + H2O <=> Mandelonitrile + D-Glucose (R02558, EC 3.2.1.21). Catalysed by beta-glucosidase: RvVAT039_17520, RvVAT039_43580; beta-glucosidase: bgl (RvVAT039_11110), RvVAT039_35150.
- Prunasin <=> Amygdalin. Prunasin + D-Glucose <=> Amygdalin + H2O (R02985, EC 3.2.1.21). Catalysed by beta-glucosidase: RvVAT039_17520, RvVAT039_43580; beta-glucosidase: bgl, RvVAT039_35150.
- Quercetin <=> Isoquercitrin. Isoquercitrin + H2O <=> Quercetin + beta-D-Glucose (R13065, EC 3.2.1.21). Catalysed by beta-glucosidase: RvVAT039_17520, RvVAT039_43580; beta-glucosidase: bgl, RvVAT039_35150.
- Feruloyl-CoA <=> 4-Hydroxy-3-methoxyphenyl-beta-hydroxypropanoyl-CoA. Feruloyl-CoA + H2O <=> 4-Hydroxy-3-methoxyphenyl-beta-hydroxypropanoyl-CoA (R05772, EC 4.1.2.61). Catalysed by feruloyl-CoA hydratase/lyase: RvVAT039_28760.
- 4-Hydroxy-3-methoxyphenyl-beta-hydroxypropanoyl-CoA <=> 4-Hydroxy-3-methoxy-benzaldehyde. 4-Hydroxy-3-methoxyphenyl-beta-hydroxypropanoyl-CoA <=> 4-Hydroxy-3-methoxy-benzaldehyde + Acetyl-CoA (R05773, EC 4.1.2.61). Catalysed by feruloyl-CoA hydratase/lyase: RvVAT039_28760.
- 4-Coumaryl alcohol <=> p-Hydroxyphenyl lignin (R04007, EC 1.11.1.21). Catalysed by catalase-peroxidase: katG.
- Coniferyl alcohol <=> Guaiacyl lignin (R02596, EC 1.11.1.21). Catalysed by catalase-peroxidase: katG.
- Sinapyl alcohol <=> Syringyl lignin (R03919, EC 1.11.1.21). Catalysed by catalase-peroxidase: katG.
- Itaconate <=> Itaconyl-CoA. ATP + Itaconate + CoA <=> ADP + Orthophosphate + Itaconyl-CoA (R02404, EC 6.2.1.5). Catalysed by succinyl-CoA synthetase alpha subunit: sucD; succinyl-CoA synthetase beta subunit: sucC.
- Glycerone phosphate <=> Methylglyoxal. Glycerone phosphate <=> Methylglyoxal + Orthophosphate (R01016, EC 4.2.3.3). Catalysed by methylglyoxal synthase: mgsA (RvVAT039_18520).
- 2-Deoxy-5-keto-D-gluconic acid 6-phosphate <=> 2-Deoxy-5-keto-D-gluconic acid. 2-Deoxy-5-keto-D-gluconic acid + ATP <=> 2-Deoxy-5-keto-D-gluconic acid 6-phosphate + ADP (R05661, EC 2.7.1.92). Catalysed by 5-dehydro-2-deoxygluconokinase: iolC (RvVAT039_17260).
